ecModel (SysBioChalmers/EnzymeConstrained_humanModels): Pentose phosphate pathway
Organism: Homo sapiens
88 reactions and 23 genes.

1. (arm)
   ATP + deoxyribose -> pmet_HMR_8074  (cytosol)
   Genes: BABAM2 or RBKS

2. (No1)
   2.8345e-05 prot_Q9NXR7 [extracellular] + pmet_HMR_8074 [cytosol] -> 2-deoxy-D-ribose-5-phosphate [cytosol] + ADP [cytosol] + H+ [cytosol]
   Genes: BABAM2

3. (No1)
   2-deoxy-D-ribose-5-phosphate [cytosol] + 0.0034014 prot_Q9Y315 [extracellular] -> acetaldehyde [cytosol] + GAP [cytosol]
   Genes: DERA

4. (reversible) (No1)
   acetaldehyde [cytosol] + GAP [cytosol] + 0.0034014 prot_Q9Y315 [extracellular] -> 2-deoxy-D-ribose-5-phosphate [cytosol]
   Genes: DERA

5. (reversible) (arm)
   2-deoxy-D-ribose-5-phosphate -> pmet_HMR_4710_REV  (cytosol)
   Genes: PGM2 or ST20

6. (reversible) (No1)
   1.6751e-07 prot_Q96G03 [extracellular] + pmet_HMR_4710_REV [cytosol] -> 2-deoxy-D-ribose-1-phosphate [cytosol]
   Genes: PGM2

7. (arm)
   2-deoxy-D-ribose-1-phosphate -> pmet_HMR_4710  (cytosol)
   Genes: PGM2 or ST20

8. (No1)
   1.6751e-07 prot_Q96G03 [extracellular] + pmet_HMR_4710 [cytosol] -> 2-deoxy-D-ribose-5-phosphate [cytosol]
   Genes: PGM2

9. (No2)
   pmet_HMR_4710 [cytosol] + 1.6751e-07 prot_Q9HBF5 [extracellular] -> 2-deoxy-D-ribose-5-phosphate [cytosol]
   Genes: ST20

10. (reversible) (No2)
   1.6751e-07 prot_Q9HBF5 [extracellular] + pmet_HMR_4710_REV [cytosol] -> 2-deoxy-D-ribose-1-phosphate [cytosol]
   Genes: ST20

11. (No1)
   GAP [cytosol] + sedoheptulose-7-phosphate [cytosol] + 1.443e-05 prot_P37837 [extracellular] -> erythrose-4-phosphate [cytosol] + fructose-6-phosphate [cytosol]
   Genes: TALDO1

12. (No1)
   D-xylulose-5-phosphate [cytosol] + erythrose-4-phosphate [cytosol] + 1.1933e-05 prot_P29401 [extracellular] -> fructose-6-phosphate [cytosol] + GAP [cytosol]
   Genes: TKT

13. (reversible) (No1)
   fructose-6-phosphate [cytosol] + GAP [cytosol] + 1.1933e-05 prot_P29401 [extracellular] -> D-xylulose-5-phosphate [cytosol] + erythrose-4-phosphate [cytosol]
   Genes: TKT

14. (No1)
   D-xylulose-5-phosphate [cytosol] + 3.9124e-08 prot_Q96AT9 [extracellular] -> ribulose-5-phosphate [cytosol]
   Genes: RPE

15. Ribulose 5-Phosphate 3-Epimerase (No1)
   2 ribulose-5-phosphate [cytosol] + 3.9124e-08 prot_Q96AT9 [extracellular] -> 2 D-xylulose-5-phosphate [cytosol]
   Genes: RPE

16. (No1)
   D-xylulose-5-phosphate [cytosol] + ribose-5-phosphate [cytosol] + 1.1933e-05 prot_P29401 [extracellular] -> GAP [cytosol] + sedoheptulose-7-phosphate [cytosol]
   Genes: TKT

17. (reversible) (No1)
   GAP [cytosol] + sedoheptulose-7-phosphate [cytosol] + 1.1933e-05 prot_P29401 [extracellular] -> D-xylulose-5-phosphate [cytosol] + ribose-5-phosphate [cytosol]
   Genes: TKT

18. Ribulose 5-Phosphate 3-Epimerase (reversible) (No1)
   2 D-xylulose-5-phosphate [cytosol] + 3.9124e-08 prot_Q96AT9 [extracellular] -> 2 ribulose-5-phosphate [cytosol]
   Genes: RPE

19. (reversible) (No1)
   ribulose-5-phosphate [cytosol] + 8.0749e-08 prot_P49247 [extracellular] -> ribose-5-phosphate [cytosol]
   Genes: RPIA

20. (arm)
   ATP + ribose-5-phosphate -> pmet_HMR_4052  (cytosol)
   Genes: PRPS2 or PRPS1

21. (No1)
   pmet_HMR_4052 [cytosol] + 0.00042088 prot_P11908 [extracellular] -> AMP [cytosol] + H+ [cytosol] + PRPP [cytosol]
   Genes: PRPS2

22. (No2)
   pmet_HMR_4052 [cytosol] + 0.00042088 prot_P60891 [extracellular] -> AMP [cytosol] + H+ [cytosol] + PRPP [cytosol]
   Genes: PRPS1

23. (arm)
   ADP + H+ + ribose-5-phosphate -> pmet_HMR_4350  (cytosol)
   Genes: BABAM2 or RBKS

24. (No1)
   pmet_HMR_4350 [cytosol] + 2.6709e-05 prot_Q9NXR7 [extracellular] -> ATP [cytosol] + ribose [cytosol]
   Genes: BABAM2

25. (arm)
   H+ + NADH + ribose -> pmet_HMR_4841  (cytosol)
   Genes: ALDH3B1 or ALDH1A3

26. (No1)
   5.2411e-06 prot_P43353 [extracellular] + pmet_HMR_4841 [cytosol] -> NAD+ [cytosol] + ribitol [cytosol]
   Genes: ALDH3B1

27. (reversible) (arm)
   NAD+ + ribitol -> pmet_HMR_4841_REV  (cytosol)
   Genes: ALDH3B1 or ALDH1A3

28. (reversible) (No1)
   6.132e-06 prot_P43353 [extracellular] + pmet_HMR_4841_REV [cytosol] -> H+ [cytosol] + NADH [cytosol] + ribose [cytosol]
   Genes: ALDH3B1

29. (reversible) (arm)
   ATP + ribose -> pmet_HMR_4350_REV  (cytosol)
   Genes: BABAM2 or RBKS

30. (reversible) (No1)
   2.8345e-05 prot_Q9NXR7 [extracellular] + pmet_HMR_4350_REV [cytosol] -> ADP [cytosol] + H+ [cytosol] + ribose-5-phosphate [cytosol]
   Genes: BABAM2

31. (No1)
   ribose-5-phosphate [cytosol] + 8.0749e-08 prot_P49247 [extracellular] -> ribulose-5-phosphate [cytosol]
   Genes: RPIA

32. (reversible) (No1)
   ribulose-5-phosphate [cytosol] + 3.9124e-08 prot_Q96AT9 [extracellular] -> D-xylulose-5-phosphate [cytosol]
   Genes: RPE

33. (reversible) (arm)
   ribose-5-phosphate -> pmet_HMR_4354_REV  (cytosol)
   Genes: PGM1 or PGM2

34. (reversible) (No1)
   1.6751e-07 prot_P36871 [extracellular] + pmet_HMR_4354_REV [cytosol] -> ribose-1-phosphate [cytosol]
   Genes: PGM1

35. (arm)
   ribose-1-phosphate -> pmet_HMR_4354  (cytosol)
   Genes: PGM1 or PGM2

36. (No1)
   1.6751e-07 prot_P36871 [extracellular] + pmet_HMR_4354 [cytosol] -> ribose-5-phosphate [cytosol]
   Genes: PGM1

37. (No2)
   1.6751e-07 prot_Q96G03 [extracellular] + pmet_HMR_4354 [cytosol] -> ribose-5-phosphate [cytosol]
   Genes: PGM2

38. (reversible) (No2)
   1.6751e-07 prot_Q96G03 [extracellular] + pmet_HMR_4354_REV [cytosol] -> ribose-1-phosphate [cytosol]
   Genes: PGM2

39. (reversible) (No2)
   2.8345e-05 prot_Q9H477 [extracellular] + pmet_HMR_4350_REV [cytosol] -> ADP [cytosol] + H+ [cytosol] + ribose-5-phosphate [cytosol]
   Genes: RBKS

40. (reversible) (No2)
   6.132e-06 prot_P47895 [extracellular] + pmet_HMR_4841_REV [cytosol] -> H+ [cytosol] + NADH [cytosol] + ribose [cytosol]
   Genes: ALDH1A3

41. (No2)
   5.2411e-06 prot_P47895 [extracellular] + pmet_HMR_4841 [cytosol] -> NAD+ [cytosol] + ribitol [cytosol]
   Genes: ALDH1A3

42. (No2)
   2.6709e-05 prot_Q9H477 [extracellular] + pmet_HMR_4350 [cytosol] -> ATP [cytosol] + ribose [cytosol]
   Genes: RBKS

43. (reversible) (arm)
   ATP + sedoheptulose-7-phosphate -> pmet_HMR_4567_REV  (cytosol)
   Genes: PFKP or PFKL or PFKM

44. (reversible) (No1)
   7.7809e-07 prot_Q01813 [extracellular] + pmet_HMR_4567_REV [cytosol] -> ADP [cytosol] + H+ [cytosol] + sedoheptulose-1,7-bisphosphate [cytosol]
   Genes: PFKP

45. (arm)
   ADP + H+ + sedoheptulose-1,7-bisphosphate -> pmet_HMR_4567  (cytosol)
   Genes: PFKP or PFKL or PFKM

46. (No1)
   7.7809e-07 prot_Q01813 [extracellular] + pmet_HMR_4567 [cytosol] -> ATP [cytosol] + sedoheptulose-7-phosphate [cytosol]
   Genes: PFKP

47. (reversible) (arm)
   sedoheptulose-7-phosphate + UTP -> pmet_HMR_4568_REV  (cytosol)
   Genes: PFKP or PFKL or PFKM

48. (reversible) (No1)
   7.7809e-07 prot_Q01813 [extracellular] + pmet_HMR_4568_REV [cytosol] -> H+ [cytosol] + sedoheptulose-1,7-bisphosphate [cytosol] + UDP [cytosol]
   Genes: PFKP

49. (arm)
   H+ + sedoheptulose-1,7-bisphosphate + UDP -> pmet_HMR_4568  (cytosol)
   Genes: PFKP or PFKL or PFKM

50. (No1)
   7.7809e-07 prot_Q01813 [extracellular] + pmet_HMR_4568 [cytosol] -> sedoheptulose-7-phosphate [cytosol] + UTP [cytosol]
   Genes: PFKP

51. (No2)
   7.7809e-07 prot_P17858 [extracellular] + pmet_HMR_4568 [cytosol] -> sedoheptulose-7-phosphate [cytosol] + UTP [cytosol]
   Genes: PFKL

52. (No3)
   7.7809e-07 prot_P08237 [extracellular] + pmet_HMR_4568 [cytosol] -> sedoheptulose-7-phosphate [cytosol] + UTP [cytosol]
   Genes: PFKM

53. (reversible) (No2)
   7.7809e-07 prot_P17858 [extracellular] + pmet_HMR_4568_REV [cytosol] -> H+ [cytosol] + sedoheptulose-1,7-bisphosphate [cytosol] + UDP [cytosol]
   Genes: PFKL

54. (reversible) (No3)
   7.7809e-07 prot_P08237 [extracellular] + pmet_HMR_4568_REV [cytosol] -> H+ [cytosol] + sedoheptulose-1,7-bisphosphate [cytosol] + UDP [cytosol]
   Genes: PFKM

55. (No2)
   7.7809e-07 prot_P17858 [extracellular] + pmet_HMR_4567 [cytosol] -> ATP [cytosol] + sedoheptulose-7-phosphate [cytosol]
   Genes: PFKL

56. (No3)
   7.7809e-07 prot_P08237 [extracellular] + pmet_HMR_4567 [cytosol] -> ATP [cytosol] + sedoheptulose-7-phosphate [cytosol]
   Genes: PFKM

57. (reversible) (No2)
   7.7809e-07 prot_P17858 [extracellular] + pmet_HMR_4567_REV [cytosol] -> ADP [cytosol] + H+ [cytosol] + sedoheptulose-1,7-bisphosphate [cytosol]
   Genes: PFKL

58. (reversible) (No3)
   7.7809e-07 prot_P08237 [extracellular] + pmet_HMR_4567_REV [cytosol] -> ADP [cytosol] + H+ [cytosol] + sedoheptulose-1,7-bisphosphate [cytosol]
   Genes: PFKM

59. (reversible) (No1)
   erythrose-4-phosphate [cytosol] + fructose-6-phosphate [cytosol] + 1.443e-05 prot_P37837 [extracellular] -> GAP [cytosol] + sedoheptulose-7-phosphate [cytosol]
   Genes: TALDO1

60. (No2)
   2.8345e-05 prot_Q9H477 [extracellular] + pmet_HMR_8074 [cytosol] -> 2-deoxy-D-ribose-5-phosphate [cytosol] + ADP [cytosol] + H+ [cytosol]
   Genes: RBKS

61. (No1)
   glucose-6-phosphate [endoplasmic reticulum] + NADP+ [endoplasmic reticulum] + 1.1067e-06 prot_P11413 [extracellular] -> glucono-1,5-lactone-6-phosphate [endoplasmic reticulum] + H+ [endoplasmic reticulum] + NADPH [endoplasmic reticulum]
   Genes: G6PD

62. (arm)
   glucono-1,5-lactone-6-phosphate + H2O -> pmet_HMR_4623  (endoplasmic reticulum)
   Genes: H6PD or PGLS

63. (No1)
   pmet_HMR_4623 [endoplasmic reticulum] + 1.8181e-07 prot_O95479 [extracellular] -> 6-phospho-D-gluconate [endoplasmic reticulum] + H+ [endoplasmic reticulum]
   Genes: H6PD

64. (No1)
   6-phospho-D-gluconate [endoplasmic reticulum] + NADP+ [endoplasmic reticulum] + 3.8052e-06 prot_P52209 [extracellular] -> CO2 [endoplasmic reticulum] + NADPH [endoplasmic reticulum] + ribulose-5-phosphate [endoplasmic reticulum]
   Genes: PGD

65. (reversible) (No1)
   ribulose-5-phosphate [endoplasmic reticulum] + 8.0749e-08 prot_P49247 [extracellular] -> ribose-5-phosphate [endoplasmic reticulum]
   Genes: RPIA

66. (No1)
   ribose-5-phosphate [endoplasmic reticulum] + 8.0749e-08 prot_P49247 [extracellular] -> ribulose-5-phosphate [endoplasmic reticulum]
   Genes: RPIA

67. (No2)
   pmet_HMR_4623 [endoplasmic reticulum] + 1.8181e-07 prot_O95336 [extracellular] -> 6-phospho-D-gluconate [endoplasmic reticulum] + H+ [endoplasmic reticulum]
   Genes: PGLS

68. (arm)
   glucono-1,5-lactone-6-phosphate + H+ + NADH -> pmet_HMR_8653  (endoplasmic reticulum)
   Genes: H6PD or PGLS

69. (No1)
   1.8181e-07 prot_O95479 [extracellular] + pmet_HMR_8653 [endoplasmic reticulum] -> glucose-6-phosphate [endoplasmic reticulum] + NAD+ [endoplasmic reticulum]
   Genes: H6PD

70. (reversible) (arm)
   glucose-6-phosphate + NAD+ -> pmet_HMR_8653_REV  (endoplasmic reticulum)
   Genes: H6PD or PGLS

71. (reversible) (No1)
   5.3316e-10 prot_O95479 [extracellular] + pmet_HMR_8653_REV [endoplasmic reticulum] -> glucono-1,5-lactone-6-phosphate [endoplasmic reticulum] + H+ [endoplasmic reticulum] + NADH [endoplasmic reticulum]
   Genes: H6PD

72. (reversible) (No2)
   1.8181e-07 prot_O95336 [extracellular] + pmet_HMR_8653_REV [endoplasmic reticulum] -> glucono-1,5-lactone-6-phosphate [endoplasmic reticulum] + H+ [endoplasmic reticulum] + NADH [endoplasmic reticulum]
   Genes: PGLS

73. (No2)
   1.8181e-07 prot_O95336 [extracellular] + pmet_HMR_8653 [endoplasmic reticulum] -> glucose-6-phosphate [endoplasmic reticulum] + NAD+ [endoplasmic reticulum]
   Genes: PGLS

74. (No1)
   glucono-1,5-lactone-6-phosphate [cytosol] + H+ [cytosol] + NADPH [cytosol] + 4.8648e-07 prot_P11413 [extracellular] -> glucose-6-phosphate [cytosol] + NADP+ [cytosol]
   Genes: G6PD

75. Glucose 6-Phosphate Dehydrogenase (No1)
   3 glucose-6-phosphate [cytosol] + 3 NADP+ [cytosol] + 3.3201e-06 prot_P11413 [extracellular] -> 3 glucono-1,5-lactone-6-phosphate [cytosol] + 3 H+ [cytosol] + 3 NADPH [cytosol]
   Genes: G6PD

76. (arm)
   glucono-1,5-lactone-6-phosphate + H2O -> pmet_HMR_4625  (cytosol)
   Genes: H6PD or PGLS

77. (No1)
   1.8181e-07 prot_O95479 [extracellular] + pmet_HMR_4625 [cytosol] -> 6-phospho-D-gluconate [cytosol] + H+ [cytosol]
   Genes: H6PD

78. (No1)
   6-phospho-D-gluconate [cytosol] + NADP+ [cytosol] + 3.8052e-06 prot_P52209 [extracellular] -> CO2 [cytosol] + NADPH [cytosol] + ribulose-5-phosphate [cytosol]
   Genes: PGD

79. (arm)
   6-phospho-D-gluconate + ADP + H+ -> pmet_HMR_4476  (cytosol)
   Genes: SAT1 or SAT2

80. (No1)
   pmet_HMR_4476 [cytosol] + 4.9383e-06 prot_P21673 [extracellular] -> ATP [cytosol] + D-gluconic acid [cytosol]
   Genes: SAT1

81. (reversible) (arm)
   ATP + D-gluconic acid -> pmet_HMR_4476_REV  (cytosol)
   Genes: SAT1 or SAT2

82. (reversible) (No1)
   4.9383e-06 prot_P21673 [extracellular] + pmet_HMR_4476_REV [cytosol] -> 6-phospho-D-gluconate [cytosol] + ADP [cytosol] + H+ [cytosol]
   Genes: SAT1

83. Phosphogluconate Dehydrogenase (No1)
   3 6-phospho-D-gluconate [cytosol] + 3 NADP+ [cytosol] + 1.1416e-05 prot_P52209 [extracellular] -> 3 CO2 [cytosol] + 3 NADPH [cytosol] + 3 ribulose-5-phosphate [cytosol]
   Genes: PGD

84. (reversible) (No2)
   4.9383e-06 prot_Q96F10 [extracellular] + pmet_HMR_4476_REV [cytosol] -> 6-phospho-D-gluconate [cytosol] + ADP [cytosol] + H+ [cytosol]
   Genes: SAT2

85. (No2)
   pmet_HMR_4476 [cytosol] + 4.9383e-06 prot_Q96F10 [extracellular] -> ATP [cytosol] + D-gluconic acid [cytosol]
   Genes: SAT2

86. (No2)
   1.8181e-07 prot_O95336 [extracellular] + pmet_HMR_4625 [cytosol] -> 6-phospho-D-gluconate [cytosol] + H+ [cytosol]
   Genes: PGLS

87. 6-Phosphogluconolactonase (No1)
   3 glucono-1,5-lactone-6-phosphate [cytosol] + 3 H2O [cytosol] + 1.8181e-07 prot_O95336 [extracellular] -> 3 6-phospho-D-gluconate [cytosol] + 3 H+ [cytosol]
   Genes: PGLS

88. (reversible) (No1)
   glucose-6-phosphate [cytosol] + NADP+ [cytosol] + 1.1067e-06 prot_P11413 [extracellular] -> glucono-1,5-lactone-6-phosphate [cytosol] + H+ [cytosol] + NADPH [cytosol]
   Genes: G6PD

Genes: PRPS2, PRPS1, G6PD, BABAM2, RBKS, RPIA, PGM1, PGM2, DERA, TKT, PGD, SAT1, SAT2, RPE, TALDO1, PFKP, PFKL, PFKM, H6PD, PGLS, ST20, ALDH3B1, ALDH1A3